One subsystem of bin27_SPAdes_re-assembly_contigs.fa_assembly.RAST.mdl (vicru93/Community-scale-metabolic-modelling-in-AD), a genome-scale metabolic model of an organism or community that the file does not name: 5 reactions and 4 genes.
The model file names no subsystems; reactions are grouped by the subsystem or pathway that their identifiers have in BiGG, VMH, KEGG or MetaCyc, so a group may be only a fragment of its pathway.

1. Acetyl-CoA:D-glucosamine-1-phosphate N-acetyltransferase, EC 2.3.1.157
   Acetyl-CoA + D-Glucosamine1-phosphate -> CoA + H+ + N-Acetyl-D-glucosamine1-phosphate  (cytosol)
   Genes: bin27_SPAdes_re-assembly_contigs.fa_assembly.RAST.CDS.265

2. UTP:N-acetyl-alpha-D-glucosamine-1-phosphate uridylyltransferase, EC 2.7.7.23
   UTP + N-Acetyl-D-glucosamine1-phosphate -> PPi + UDP-N-acetylglucosamine  (cytosol)
   Genes: bin27_SPAdes_re-assembly_contigs.fa_assembly.RAST.CDS.265

3. UDP-N-acetyl-D-glucosamine:NAD+ 6-oxidoreductase, EC 1.1.1.136
   H2O + 2 NAD + UDP-N-acetylglucosamine <-> 2 NADH + 3 H+ + UDP-N-acetyl-D-glucosaminouronate  (cytosol)
   Genes: bin27_SPAdes_re-assembly_contigs.fa_assembly.RAST.CDS.1919 and bin27_SPAdes_re-assembly_contigs.fa_assembly.RAST.CDS.1919_mRNA

4. UDP-N-acetyl-D-glucosamine 4-epimerase, EC 5.1.3.7, 5.1.3.2
   UDP-N-acetylglucosamine -> UDP-N-acetyl-D-galactosamine  (cytosol)

5. D-Glucosamine 1-phosphate 1,6-phosphomutase, EC 5.4.2.10
   D-Glucosamine1-phosphate <-> D-Glucosamine phosphate  (cytosol)
   Genes: bin27_SPAdes_re-assembly_contigs.fa_assembly.RAST.CDS.2993

Genes: bin27_SPAdes_re-assembly_contigs.fa_assembly.RAST.CDS.1919, bin27_SPAdes_re-assembly_contigs.fa_assembly.RAST.CDS.1919_mRNA, bin27_SPAdes_re-assembly_contigs.fa_assembly.RAST.CDS.265, bin27_SPAdes_re-assembly_contigs.fa_assembly.RAST.CDS.2993

Subsystem: Amino sugar and nucleotide sugar metabolism